Path2Models BMID000000140730: genome-scale metabolic model of Staphylococcus aureus (strain ED98)
Generated automatically from KEGG and MetaCyc with the SuBliMinaL Toolbox for the Path2Models project (PMID 24180668). The file also holds 887 placeholder transport steps without genes, one for each metabolite, which are not listed.

The model has 889 reactions, 1717 metabolites and 522 genes. Metabolites by compartment: intracellular 843, extracellular 841, biomass 33.
The model assigns no subsystems; reactions are grouped by the KEGG pathway of their KEGG reaction, so a group may be only a fragment of its pathway. Arrows are two-way because the pipeline did not curate directions.

Subsystems (reactions, genes):
- Purine metabolism: 76, 57
- Pyrimidine metabolism: 64, 45
- Glycolysis / Gluconeogenesis: 45, 49
- Fatty acid biosynthesis: 43, 14
- Arginine and proline metabolism: 39, 30
- Pyruvate metabolism: 37, 50
- Phenylalanine, tyrosine and tryptophan biosynthesis: 29, 19
- Amino sugar and nucleotide sugar metabolism: 28, 30
- Alanine, aspartate and glutamate metabolism: 26, 22
- Cysteine and methionine metabolism: 26, 21
- Citrate cycle (TCA cycle): 25, 27
- Methane metabolism: 24, 31
- Glycine, serine and threonine metabolism: 24, 30
- Valine, leucine and isoleucine biosynthesis: 24, 12
- Aminoacyl-tRNA biosynthesis: 24, 24
- Carbon fixation pathways in prokaryotes: 23, 40
- Folate biosynthesis: 23, 17
- Pentose phosphate pathway: 22, 20
- Reactions with no subsystem: 21, 40
- One carbon pool by folate: 21, 12
- Valine, leucine and isoleucine degradation: 20, 20
- Porphyrin and chlorophyll metabolism: 20, 17
- Pantothenate and CoA biosynthesis: 19, 16
- Fatty acid degradation: 18, 11
- Glycerophospholipid metabolism: 18, 16
- Galactose metabolism: 17, 18
- Peptidoglycan biosynthesis: 17, 14
- Nitrogen metabolism: 16, 13
- Biotin metabolism: 16, 11
- Carbon fixation in photosynthetic organisms: 15, 15
- Terpenoid backbone biosynthesis: 15, 14
- Histidine metabolism: 15, 16
- Fructose and mannose metabolism: 14, 15
- Butanoate metabolism: 14, 21
- Lysine biosynthesis: 14, 15
- Starch and sucrose metabolism: 13, 11
- Fatty acid elongation: 13, 5
- Ubiquinone and other terpenoid-quinone biosynthesis: 13, 10
- Glycerolipid metabolism: 13, 15
- Propanoate metabolism: 12, 18
- Glyoxylate and dicarboxylate metabolism: 12, 12
- Riboflavin metabolism: 11, 6
- Nicotinate and nicotinamide metabolism: 10, 7
- Glutathione metabolism: 9, 7
- Tryptophan metabolism: 9, 10
- Selenocompound metabolism: 9, 8
- Vitamin B6 metabolism: 8, 4
- Carotenoid biosynthesis: 8, 5
- Pentose and glucuronate interconversions: 7, 8
- Lysine degradation: 7, 10
- Phenylalanine metabolism: 7, 5
- Thiamine metabolism: 7, 8
- Biosynthesis of unsaturated fatty acids: 6, 6
- D-Glutamine and D-glutamate metabolism: 6, 7
- Sulfur metabolism: 6, 7
- C5-Branched dibasic acid metabolism: 6, 10
- beta-Alanine metabolism: 6, 6
- Inositol phosphate metabolism: 5, 4
- Benzoate degradation: 5, 6
- Cyanoamino acid metabolism: 5, 4
- Taurine and hypotaurine metabolism: 5, 8
- Chloroalkane and chloroalkene degradation: 5, 5
- Tyrosine metabolism: 4, 4
- D-Alanine metabolism: 4, 6
- Lipoic acid metabolism: 4, 4
- Ascorbate and aldarate metabolism: 3, 6
- Glucosinolate biosynthesis: 3, 1
- Geraniol degradation: 3, 2
- D-Arginine and D-ornithine metabolism: 3, 1
- Streptomycin biosynthesis: 3, 3
- Butirosin and neomycin biosynthesis: 3, 2
- Arachidonic acid metabolism: 3, 3
- alpha-Linolenic acid metabolism: 3, 1
- Synthesis and degradation of ketone bodies: 2, 3
- Novobiocin biosynthesis: 2, 3
- Isoquinoline alkaloid biosynthesis: 2, 2
- Tropane, piperidine and pyridine alkaloid biosynthesis: 2, 2
- Dioxin degradation: 2, 2
- Xylene degradation: 2, 2
- Naphthalene degradation: 2, 2
- Aminobenzoate degradation: 2, 2
- Primary bile acid biosynthesis: 2, 1
- Ether lipid metabolism: 2, 1
- Retinol metabolism: 2, 1
- Biosynthesis of siderophore group nonribosomal peptides: 1, 1
- Atrazine degradation: 1, 3
- Benzoxazinoid biosynthesis: 1, 1
- Tetracycline biosynthesis: 1, 6
- Aflatoxin biosynthesis: 1, 6
- Steroid biosynthesis: 1, 1
- Sesquiterpenoid and triterpenoid biosynthesis: 1, 1
- Biosynthesis of type II polyketide products: 1, 1
- Zeatin biosynthesis: 1, 1
- Phosphonate and phosphinate metabolism: 1, 1
- Biosynthesis of ansamycins: 1, 1
- Limonene and pinene degradation: 1, 3
- Ethylbenzene degradation: 1, 1

Biomass reaction BIOMASS_REACTION: glycine + L-tyrosine zwitterion + L-aspartate(1-) + L-lysinium(1+) + L-threonine zwitterion + L-isoleucine zwitterion + L-leucine zwitterion + L-valine zwitterion + L-argininium(1+) + L-asparagine zwitterion + glutamate(1-) + L-glutamine zwitterion + L-proline + L-histidine zwitterion + L-alanine zwitterion + L-serine + L-cysteine zwitterion + L-methionine zwitterion + L-phenylalanine + L-tryptophan zwitterion + AMP + GMP(3-) + CMP + UMP(2-) + dAMP + dGMP(2-) + dCMP(2-) + dTMP + glycogen + ATP => ADP + phosphate + biomass